Membrane Lipid Metabolism in Mus musculus
Subsystem of Published model iMM1415, a genome-scale metabolic model of Mus musculus. It holds 4 reactions and 4 genes.
The model file names no subsystems; reactions are grouped by the subsystem or pathway that their identifiers have in BiGG, VMH, KEGG or MetaCyc, so a group may be only a fragment of its pathway.

1. Acetyl-CoA C-acetyltransferase (ACACT1r), EC 2.3.1.9
   2 Acetyl-CoA <=> Acetoacetyl-CoA + CoA  (cytosol)
   Genes: Acat3

2. Acetyl-CoA carboxylase (ACCOAC), EC 6.4.1.2
   Acetyl-CoA + ATP C10H12N5O13P3 + Bicarbonate => ADP C10H12N5O10P2 + H+ + Malonyl CoA C24H33N7O19P3S + Phosphate  (cytosol)
   Genes: (Acaca and Acacb) or Acaca or (Acacb and Acaca) or (Acacb and Acaca) or Acaca or (Acaca and Acacb) or Acaca or Acaca or (Acaca and Acacb) or Acaca

3. Malonyl-CoA-ACP transacylase (MCOATA), EC 2.3.1.-, 2.3.1.0, 2.3.1.39
   ACP + Malonyl CoA C24H33N7O19P3S <=> CoA + Malonyl-[acyl-carrier protein]  (cytosol)
   Genes: Fasn

4. Acetyl-CoA ACP transacylase (ACOATA), EC 2.3.1.-, 2.3.1.179, 2.3.1.180
   ACP + Acetyl-CoA <=> Acetyl-ACP + CoA  (cytosol)
   Genes: Fasn